Latilactobacillus_curvatus_ELA214117_testmultiplegenomes (TheMEMOLab/SalmonMicrobialGenomeAtlas_SMGA): Exchange and demand reactions
Organism: Latilactobacillus curvatus
4 reactions.

Boundary reactions, extracellular space, both ways: 5-Amino-4-oxopentanoate; Methane; Enterochelin; Fe-enterobactin.